One subsystem of GFM_TBepimetabat4163_SEED_model (celawson87/reverseEcology), a genome-scale metabolic model of an organism or community that the file does not name: 3 reactions and 3 genes.
The model file names no subsystems; reactions are grouped by the subsystem or pathway that their identifiers have in BiGG, VMH, KEGG or MetaCyc, so a group may be only a fragment of its pathway.

reaction | equation | compartment | EC | gene rule | PMID
GDPmannose 4,6-hydro-lyase | GDP-mannose => H2O + GDP-4-dehydro-D-rhamnose | cytosol_0 | 4.2.1.47 | kb|g.236066.CDS.15 | -
D-Glucitol:NAD+ 2-oxidoreductase | NAD + Sorbitol <=> H+ + NADH + D-Fructose | cytosol_0 | 1.1.1.15 | kb|g.236066.CDS.81 | -
D-Mannose 6-phosphate 1,6-phosphomutase | D-mannose-6-phosphate <=> D-Mannose1-phosphate | cytosol_0 | 5.4.2.8 | kb|g.236066.CDS.1162 | -

Genes: kb|g.236066.CDS.15, kb|g.236066.CDS.81, kb|g.236066.CDS.1162

Subsystem: Fructose and mannose metabolism